consortium_reduced.xml (maxm4/paSAmcs): genome-scale metabolic model of an organism or community that the file does not name
File consortium_reduced_cobamp.xml in the GitHub repository maxm4/paSAmcs.

The model has 1065 reactions, 693 metabolites and 0 genes. Metabolites by compartment: int 604, ext 89.
The model file names no subsystems; reactions are grouped by the subsystem or pathway that their identifiers have in BiGG, VMH, KEGG or MetaCyc, so a group may be only a fragment of its pathway.

Subsystems (reactions, genes):
- Reactions with no subsystem: 975, 0
- Transport: 89, 0
- Exchange and demand reactions: 1, 0